Cardiolipin Biosynthesis CL(18:4(6Z,9Z,12Z,15Z)/18:2(9Z,12Z)/18:1(9Z)/16:0) (SMP0297976)

Organism: Mus musculus
Category: Metabolite Pathway / Metabolic

Description
Cardiolipin (CL) is an important component of the inner mitochondrial membrane where it constitutes about 20% of the total lipid composition. It is essential for the optimal function of numerous enzymes that are involved in mitochondrial energy metabolism (Wikipedia). Cardiolipin biosynthesis occurs mainly in the mitochondria, but there also exists an alternative synthesis route for CDP-diacylglycerol that takes place in the endoplasmic reticulum. This second route may supplement this pathway. All membrane-localized enzymes are coloured dark green in the image. First, dihydroxyacetone phosphate (or glycerone phosphate) from glycolysis is used by the cytosolic enzyme glycerol-3-phosphate dehydrogenase [NAD(+)] to synthesize sn-glycerol 3-phosphate. Second, the mitochondrial outer membrane enzyme glycerol-3-phosphate acyltransferase esterifies an acyl-group to the sn-1 position of sn-glycerol 3-phosphate to form 1-acyl-sn-glycerol 3-phosphate (lysophosphatidic acid or LPA). Third, the enzyme 1-acyl-sn-glycerol-3-phosphate acyltransferase converts LPA into phosphatidic acid (PA or 1,2-diacyl-sn-glycerol 3-phosphate) by esterifying an acyl-group to the sn-2 position of the glycerol backbone. PA is then transferred to the inner mitochondrial membrane to continue cardiolipin synthesis. Fourth, magnesium-dependent phosphatidate cytidylyltransferase catalyzes the conversion of PA into CDP-diacylglycerol. Fifth, CDP-diacylglycerol--glycerol-3-phosphate 3-phosphatidyltransferase synthesizes phosphatidylglycerophosphate (PGP). Sixth, phosphatidylglycerophosphatase and protein-tyrosine phosphatase dephosphorylates PGP to form phosphatidylglycerol (PG). Last, cardiolipin synthase catalyzes the synthesis of cardiolipin by transferring a phosphatidyl group from a second CDP-diacylglycerol to PG. It requires a divalent metal cation cofactor.

References
PMID 3027100, PMID 3755721, PMID 3015943, PMID 1721057, PMID 16682971, PMID 16141072